E. coli iJR904 (bioasp/meneco-pp): Inorganic Ion Transport and Metabolism
Organism: an organism or community that the file does not name
66 reactions.
The model file names no subsystems; reactions are grouped by the subsystem or pathway that their identifiers have in BiGG, VMH, KEGG or MetaCyc, so a group may be only a fragment of its pathway.

1. Aerobactin reductase
   2 arbtn-fe3 + Reduced FMN → 2 H+ + FMN C17H19N4O9P + 2 Fe2+ + 2 Aerobactin minus Fe3  (cytosol)

2. Iron (Fe+2) transport out via proton antiport (periplasm)
   Fe2+ [cytosol] + H+ [periplasm] → H+ [cytosol] + Fe2+ [periplasm]

3. Iron (II) transport in via proton symport (periplasm)
   Fe2+ [periplasm] + H+ [periplasm] → H+ [cytosol] + Fe2+ [cytosol]

4. Iron (+2) transport in via permease (no H+)
   Fe2+ [periplasm] → Fe2+ [cytosol]

5. Calcium (Ca+2) transport out via proton antiport (periplasm)
   Calcium [cytosol] + H+ [periplasm] → H+ [cytosol] + Calcium [periplasm]

6. Calcium / sodium antiporter (1:1)
   Calcium [cytosol] + Sodium [periplasm] ⇌ Calcium [periplasm] + Sodium [cytosol]

7. Cadmium (+2) transport in via permease (no H+)
   Cadmium [periplasm] → Cadmium [cytosol]

8. Coprogen(Fe(III)) reductase
   2 Coprogen + FADH2 → 2 H+ + 2 Fe2+ + FAD + 2 cpgn-un  (cytosol)

9. Coprogen(Fe(III)) reductase
   2 Coprogen + Reduced riboflavin → 2 H+ + Riboflavin C17H20N4O6 + 2 Fe2+ + 2 cpgn-un  (cytosol)

10. Coprogen unloaded secretion (extracellular)
   cpgn-un [periplasm] + H+ [periplasm] → H+ [cytosol] + cpgn-un [extraorganism]

11. Coprogen Fe-loading reaction (spontaneaous)
   cpgn-un + Iron (Fe3+) → Coprogen  (extraorganism)

12. Copper (Cu +1) ABC transporter (periplasm), EC 3.6.3.54
   ATP C10H12N5O13P3 [cytosol] + Cu+ [cytosol] + H2O [cytosol] → ADP C10H12N5O10P2 [cytosol] + H+ [cytosol] + Cu+ [periplasm] + Phosphate [cytosol]

13. Cuprous Oxidase (Cu+1), EC 1.16.3
   4 Cu+ + 4 H+ + O2 → 2 H2O + 4 Copper  (periplasm)

14. Cyanide sulfurtransferase (periplasmic), EC 2.8.1.1
   Hydrogen cyanide + Thiosulfate → Thiocyanate + Sulfite + H+  (periplasm)

15. FMNH2-dependent monooxygenase (methanesulfonate), EC 1.14.14.34, 1.14.14.5, 1.14.14.
   Reduced FMN + Methanesulfonate + O2 → Sulfite + H+ + FMN C17H19N4O9P + Formaldehyde + H2O  (cytosol)

16. FMNH2-dependent monooxygenase (ethanesulfonate)
   Ethanesulfonate + Reduced FMN + O2 → Sulfite + H+ + FMN C17H19N4O9P + H2O + Acetaldehyde  (cytosol)

17. FMNH2-dependent monooxygenase (butanesulfonate), EC 1.14.14.5
   Butanesulfonate + Reduced FMN + O2 → Sulfite + H+ + FMN C17H19N4O9P + H2O + Butanal C4H8O  (cytosol)

18. Iron transport from ferric-dicitrate via ABC system (periplasm)
   ATP C10H12N5O13P3 [cytosol] + H2O [cytosol] + Fe(III)dicitrate [periplasm] → ADP C10H12N5O10P2 [cytosol] + H+ [cytosol] + Iron (Fe3+) [cytosol] + 2 Citrate [cytosol] + Phosphate [cytosol]

19. Release of Fe(III) from ferric 2,3-dihydroxybenzoylserine
   Ferric 2,3-dihydroxybenzoylserine → Iron (Fe3+) + 2,3-dihydroxybenzoylserine  (cytosol)

20. Fe(III)hydroxamate reductase
   FADH2 + 2 Fe(III)hydroxamate → 2 H+ + 2 fe3hox-un + 2 Fe2+ + FAD  (cytosol)

21. Fe(III)hydroxamate unloaded secretion
   fe3hox-un [cytosol] + H+ [periplasm] → H+ [cytosol] + fe3hox-un [periplasm]

22. Fe(III)hydroxamate unloaded secretion (extracellular)
   fe3hox-un [periplasm] + H+ [periplasm] → H+ [cytosol] + fe3hox-un [extraorganism]

23. Fe(III)hydroxamate reductase
   2 Fe(III)hydroxamate + Reduced FMN → 2 H+ + FMN C17H19N4O9P + 2 fe3hox-un + 2 Fe2+  (cytosol)

24. Iron (III) transport via ABC system (periplasm to cytoplasm), EC 3.6.3.30
   ATP C10H12N5O13P3 [cytosol] + H2O [cytosol] + Iron (Fe3+) [periplasm] → ADP C10H12N5O10P2 [cytosol] + H+ [cytosol] + Iron (Fe3+) [cytosol] + Phosphate [cytosol]

25. Ferrichrome reductase
   FADH2 + 2 Ferrichrome → 2 H+ + 2 fecrm-un + 2 Fe2+ + FAD  (cytosol)

26. Ferrichrome reductase
   2 Ferrichrome + Reduced FMN → 2 H+ + FMN C17H19N4O9P + 2 fecrm-un + 2 Fe2+  (cytosol)

27. Ferrichrome (minus Fe) secretion (to extracellular)
   fecrm-un [periplasm] + H+ [periplasm] → H+ [cytosol] + fecrm-un [extraorganism]

28. Ferrichrome Fe(III)-loading reaction (spontaneous)
   Iron (Fe3+) + fecrm-un → Ferrichrome  (extraorganism)

29. Fe-enterobactin transport via ABC system (periplasm), EC 3.6.3.34
   ATP C10H12N5O13P3 [cytosol] + H2O [cytosol] + Fe-enterobactin [periplasm] → ADP C10H12N5O10P2 [cytosol] + H+ [cytosol] + Phosphate [cytosol] + Fe-enterobactin [cytosol]

30. Enterochelin Esterase (Fe containing)
   Fe-enterobactin + 3 H2O → 3 H+ + Iron (Fe3+) + 3 2,3-dihydroxybenzoylserine  (cytosol)

31. Fe-enterobactin reduction (Fe(III)-unloading)
   FADH2 + 2 Fe-enterobactin → 2 H+ + 2 Enterochelin + 2 Fe2+ + FAD  (cytosol)

32. Fe-enterobactin reduction (Fe(III)-unloading)
   2 Fe-enterobactin + Reduced FMN → 2 H+ + FMN C17H19N4O9P + 2 Enterochelin + 2 Fe2+  (cytosol)

33. Fe-enterobactin reduction (Fe(III)-unloading)
   2 Fe-enterobactin + Reduced riboflavin → 2 H+ + 2 Enterochelin + Riboflavin C17H20N4O6 + 2 Fe2+  (cytosol)

34. Ferroxamine transport via ABC system (periplasm)
   ATP C10H12N5O13P3 [cytosol] + H2O [cytosol] + Generic ferrioxamine-Fe-III [periplasm] → ADP C10H12N5O10P2 [cytosol] + H+ [cytosol] + Phosphate [cytosol] + Generic ferrioxamine-Fe-III [cytosol]

35. Ferroxamine reductase
   2 Generic ferrioxamine-Fe-III + Reduced FMN → 2 H+ + FMN C17H19N4O9P + 2 feoxam-un + 2 Fe2+  (cytosol)

36. Ferroxamine (minus Fe3) secretion (to periplasm)
   feoxam-un [cytosol] + H+ [periplasm] → feoxam-un [periplasm] + H+ [cytosol]

37. Ferroxamine (minus Fe3) secretion (to extracellular)
   feoxam-un [periplasm] + H+ [periplasm] → H+ [cytosol] + feoxam-un [extraorganism]

38. Ferroxamine Fe3-loading reaction (spontaneous)
   Iron (Fe3+) + feoxam-un → Generic ferrioxamine-Fe-III  (extraorganism)

39. Ferroxamine reductase
   2 Generic ferrioxamine-Fe-III + Reduced riboflavin → 2 H+ + 2 feoxam-un + Riboflavin C17H20N4O6 + 2 Fe2+  (cytosol)

40. Hydrogen sulfide oxidation
   Hydrogen sulfide + 2 O2 → 2 H+ + Sulfate  (cytosol)

41. Potassium ABC transporter (periplasm), EC 3.6.3.10, 3.6.3.12
   ATP C10H12N5O13P3 [cytosol] + H2O [cytosol] + Potassium [periplasm] → ADP C10H12N5O10P2 [cytosol] + H+ [cytosol] + Phosphate [cytosol] + Potassium [cytosol]

42. Magnesium (+2) transport in via diffusion
   Magnesium [periplasm] → Magnesium [cytosol]

43. Manganese (Mn+2) transport out via proton antiport (periplasm)
   Manganese [cytosol] + H+ [periplasm] → H+ [cytosol] + Manganese [periplasm]

44. Molybdate transport via ABC system (periplasm), EC 3.6.3.29
   ATP C10H12N5O13P3 [cytosol] + H2O [cytosol] + Molybdate [periplasm] → ADP C10H12N5O10P2 [cytosol] + Molybdate [cytosol] + H+ [cytosol] + Phosphate [cytosol]

45. Nitrious oxide transport (diffusion)
   Nitrous oxide [periplasm] ⇌ Nitrous oxide [cytosol]

46. Sodium proton antiporter (H:NA is 1.5) (periplasm)
   2 Sodium [cytosol] + 3 H+ [periplasm] → 3 H+ [cytosol] + 2 Sodium [periplasm]

47. NO transport (diffusion)
   Nitric oxide [periplasm] ⇌ Nitric oxide [cytosol]

48. O2 transport via diffusion (periplasm)
   O2 [periplasm] ⇌ O2 [cytosol]

49. Phosphate reversible transport via symport (periplasm)
   H+ [periplasm] + Phosphate [periplasm] ⇌ H+ [cytosol] + Phosphate [cytosol]

50. Phosphate transport via ABC system (uptake, periplasm), EC 3.6.3.27
   ATP C10H12N5O13P3 [cytosol] + H2O [cytosol] + Phosphate [periplasm] → ADP C10H12N5O10P2 [cytosol] + H+ [cytosol] + 2 Phosphate [cytosol]

51. Selenate glutathione reductase II
   Selenodiglutathione + H+ + NADPH → Reduced glutathione + NADP+ + Glutathiolselenolate  (cytosol)

52. Selenate reductase
   Menaquinol 8 + Selenate → Menaquinone 8 + H2O + Selenite  (cytosol)

53. SO2 transport via diffusion (periplasm)
   Sulfur dioxide [periplasm] ⇌ Sulfur dioxide [cytosol]

54. Sulfate transport in via proton symport (periplasm to cytoplasm)
   H+ [periplasm] + Sulfate [periplasm] → H+ [cytosol] + Sulfate [cytosol]

55. Thiosulfate transport via ABC system (periplasm), EC 3.6.3.25
   ATP C10H12N5O13P3 [cytosol] + H2O [cytosol] + Thiosulfate [periplasm] → ADP C10H12N5O10P2 [cytosol] + H+ [cytosol] + Phosphate [cytosol] + Thiosulfate [cytosol]

56. Cobalt (Co+2) ABC transporter (periplasm)
   ATP C10H12N5O13P3 [cytosol] + Co2+ [cytosol] + H2O [cytosol] → ADP C10H12N5O10P2 [cytosol] + Co2+ [periplasm] + H+ [cytosol] + Phosphate [cytosol]

57. Cobalt transport in via permease (no H+)
   Co2+ [periplasm] → Co2+ [cytosol]

58. Cobalt (Co+2) transport out via proton antiport (periplasm)
   Co2+ [cytosol] + H+ [periplasm] → Co2+ [periplasm] + H+ [cytosol]

59. Nickle (Ni+2) ABC transporter (periplasm), EC 3.6.3.24
   ATP C10H12N5O13P3 [cytosol] + H2O [cytosol] + Nickel [cytosol] → ADP C10H12N5O10P2 [cytosol] + H+ [cytosol] + Phosphate [cytosol] + Nickel [periplasm]

60. Nickel (+2) transport in via permease (no H+)
   Nickel [periplasm] → Nickel [cytosol]

61. Nickel transport via ABC system (uptake, periplasm), EC 3.6.3.24
   ATP C10H12N5O13P3 [cytosol] + H2O [cytosol] + Nickel [periplasm] → ADP C10H12N5O10P2 [cytosol] + H+ [cytosol] + Phosphate [cytosol] + Nickel [cytosol]

62. Nitrite transport in via proton symport, reversible (periplasm)
   H+ [periplasm] + Nitrite [periplasm] ⇌ Nitrite [cytosol] + H+ [cytosol]

63. Nitrate transport in via nitrite antiport (periplasm)
   Nitrite [cytosol] + Nitrate [periplasm] → Nitrate [cytosol] + Nitrite [periplasm]

64. Zinc (Zn+2) ABC transporter, efflux (periplasm), EC 3.6.3.5
   ATP C10H12N5O13P3 [cytosol] + H2O [cytosol] + Zinc [cytosol] → ADP C10H12N5O10P2 [cytosol] + H+ [cytosol] + Phosphate [cytosol] + Zinc [periplasm]

65. Zinc (Zn+2) transport via ABC system (periplasm), EC 3.6.3.5
   ATP C10H12N5O13P3 [cytosol] + H2O [cytosol] + Zinc [periplasm] → Zinc [cytosol] + ADP C10H12N5O10P2 [cytosol] + H+ [cytosol] + Phosphate [cytosol]

66. Zinc (Zn+2) transport out via proton antiport (periplasm)
   Zinc [cytosol] + H+ [periplasm] → H+ [cytosol] + Zinc [periplasm]